Flavonoid, isoflavonoid, and polyphenol metabolism in Streptococcus agalactiae GB00013
Subsystem of AGORA2 Streptococcus agalactiae GB00013, a genome-scale metabolic model of Streptococcus agalactiae GB00013, version 2.01. It holds 16 reactions and 12 genes.

- S-Adenosyl-L-methionine + zymosterol <=> S-Adenosyl-L-homocysteine + Fecosterol + H+ in the cytosol. S-Adenosyl-L-methionine:zymosterol C-methyltransferase, encoded by WP_000158597.1 or SAG0303_RS113530.
- S-Adenosyl-L-methionine + Cycloartenol <=> 24-Methylenecycloartanol + S-Adenosyl-L-homocysteine + H+ in the cytosol. S-Adenosyl-L-methionine: Cycloartenol Methyltransferase, encoded by SAG0303_RS113530 or WP_000158597.1.
- S-Adenosyl-L-methionine + Apigenin <=> Acacetin + S-Adenosyl-L-homocysteine + H+ in the cytosol. S-Adenosyl-L-methionine:5,7,4-trihydroxyflavone 4-O-methyltransferase, encoded by WP_000244914.1 or SAG0303_RS111480.
- Caffeoyl-CoA + Pelargonidin 3,5-di-beta-D-glucoside <=> CoA + H+ + Pelargonidin 3-glucoside 5-caffeoylglucoside in the cytosol. hydroxycinnamoyl-CoA:anthocyanidin 3,5-diglucoside 5-O-glucoside-6-O-hydroxycinnamoyltransferase, encoded by SAG0303_RS112495.
- Caffeoyl-CoA + Delphinidin 3,5-diglucoside <=> CoA + Delphinidin 3-glucoside 5-caffoyl-glucoside + H+ in the cytosol. hydroxycinnamoyl-CoA:anthocyanidin 3,5-diglucoside 5-O-glucoside-6-O-hydroxycinnamoyltransferase, encoded by SAG0303_RS112495.
- 4-coumaroyl-CoA(4-) + Pelargonidin 3,5-di-beta-D-glucoside <=> Pelargonidin 3-O-beta-D-glucoside 5-O-(6-coumaroyl-beta-D-glucoside) + CoA in the cytosol. hydroxycinnamoyl-CoA:anthocyanidin 3,5-diglucoside 5-O-glucoside-6-O-hydroxycinnamoyltransferase, encoded by SAG0303_RS112495.
- 4-coumaroyl-CoA(4-) + Delphinidin 3,5-diglucoside <=> Delphinidin 3-O-beta-D-glucoside 5-O-(6-coumaroyl-beta-D-glucoside) + CoA in the cytosol. hydroxycinnamoyl-CoA:anthocyanidin 3,5-diglucoside 5-O-glucoside-6-O-hydroxycinnamoyltransferase, encoded by SAG0303_RS112495.
- Caffeoyl-CoA + Cyanin <=> Cyanidin 3-glucoside 5-caffeoylglucoside + CoA + H+ in the cytosol. hydroxycinnamoyl-CoA:anthocyanidin 3,5-diglucoside 5-O-glucoside-6-O-hydroxycinnamoyltransferase, encoded by SAG0303_RS112495.
- 4-coumaroyl-CoA(4-) + Cyanin <=> Cyanidin 3-O-beta-D-glucoside 5-O-(6-coumaroyl-beta-D-glucoside) + CoA in the cytosol. hydroxycinnamoyl-CoA:anthocyanidin 3,5-diglucoside 5-O-glucoside-6-O-hydroxycinnamoyltransferase, encoded by SAG0303_RS112495.
- NAD+ + (R)-Mandelate <=> Benzoylformate + H+ + NADH in the cytosol. (R)-mandelate:NAD+ 2-oxidoreductase, encoded by SAG0303_RS117170 or WP_000542448.1.
- H2O + NAD+ + (R)-(+)-Citronellal <=> Citronellate + 2 H+ + NADH in the cytosol. (R)-(+)-Citronellal:NAD+ Oxidoreductase, encoded by WP_000542448.1 or SAG0303_RS117170.
- H2O + NAD+ + (S)-3,7-Dimethyloct-6-enal <=> Citronellate + 2 H+ + NADH in the cytosol. (S)-(-)-Citronellal:NAD+ Oxidoreductase, encoded by WP_000542448.1 or SAG0303_RS117170.
- NADP+ + Thiomorpholine 3-carboxylate <=> 3,4-Dehydrothiomorpholine-3-carboxylate + H+ + NADPH in the cytosol. thiomorpholine-3-carboxylate:NADP+ 5,6-oxidoreductase, encoded by WP_000673645.1 or QOR44_RS05405 [WP_000766628.1].
- NAD+ + Thiomorpholine 3-carboxylate <=> 3,4-Dehydrothiomorpholine-3-carboxylate + H+ + NADH in the cytosol. thiomorpholine-3-carboxylate:NAD+ 5,6-oxidoreductase, encoded by QOR44_RS05405 [WP_000766628.1] or WP_000673645.1.
- Violaxanthin <=> Neoxanthin in the cytosol. violaxanthin-neoxanthin isomerase (epoxide-opening), encoded by WP_000049272.1 or WP_000675284.1 or SAG0303_RS118485.
- 9-cis-Neoxanthin <=> 9-cis-Violaxanthin in the cytosol. violaxanthin-neoxanthin isomerase (epoxide-opening), encoded by WP_000049272.1 or WP_000675284.1 or SAG0303_RS118485.

Genes: WP_000158597.1, SAG0303_RS113530, SAG0303_RS112495, SAG0303_RS117170, WP_000542448.1, WP_000244914.1, SAG0303_RS111480, WP_000673645.1, QOR44_RS05405, WP_000049272.1, WP_000675284.1, SAG0303_RS118485